One subsystem of 1033736.3 (emmamglass/ProbioticsAndWomensHealth), a genome-scale metabolic model of Brevibacterium senegalense: 11 reactions and 20 genes.
The model file names no subsystems; reactions are grouped by the subsystem or pathway that their identifiers have in BiGG, VMH, KEGG or MetaCyc, so a group may be only a fragment of its pathway.
Identifiers like laj:A0128_11655 are KEGG genes, often of other species, which seem to stand in for this genome's matching genes.

1. Phsophatidyl-L-serine carboxy-lyase, EC 4.1.1.65
   ps_BS + H+ <-> Phosphatidylethanolamine + CO2  (cytosol)
   Genes: laj:A0128_11655 or lbl:LBL_1850 or lwl:FHG68_12300

2. Glycerophosphodiester phosphodiesterase (Glycerophosphoethanolamine), EC 3.1.4.2, 3.1.4.46
   Glycerophosphoethanolamine + H2O -> Aminoethanol + H+ + Glycerol-3-phosphate  (cytosol)
   Genes: blin:BLSMQ_3096 or bri:FDF13_00635 or gar:AOZ07_02485 or euz:DVS28_a5011

3. CDPdiacylglycerol:sn-glycerol-3-phosphate 3-phosphatidyltransferase, EC 2.7.8.5
   CDP-diacylglycerol + Glycerol-3-phosphate <-> Phosphatidylglycerophosphate + CMP + H+  (cytosol)
   Genes: bri:FDF13_11975 or bri:FDF13_13410 or ave:Arcve_1439

4. 1.1.1.8-RXN, EC 1.1.1.94
   NAD + Glycerol-3-phosphate <-> NADH + H+ + Glycerone-phosphate  (cytosol)
   Genes: bri:FDF13_13930

5. Glycerol-3-Phosphate Dehydrogenase (Nad(P)+)-(Nadp), EC 1.1.1.94
   NADP + Glycerol-3-phosphate <-> NADPH + H+ + Glycerone-phosphate  (cytosol)
   Genes: bri:FDF13_13930

6. RXN-6841, EC 1.1.5.3, 1.1.99.5
   FAD + Glycerol-3-phosphate <-> Glycerone-phosphate + FADH2  (cytosol)
   Genes: cpor:BED41_00390 or bri:FDF13_02380

7. CTP:sn-glycerol-3-phosphate cytidylyltransferase, EC 2.7.7.39
   CTP + Glycerol-3-phosphate <-> CDPglycerol + PPi  (cytosol)
   Genes: bly:A2T55_13900

8. Sn-Glycero-3-Phosphocholine Glycerophosphohydrolase, EC 3.1.4.2, 3.1.4.46
   Glycerophosphocholine + H2O -> Choline + H+ + Glycerol-3-phosphate  (cytosol)
   Genes: blin:BLSMQ_3096 or bri:FDF13_00635 or gar:AOZ07_02485 or euz:DVS28_a5011

9. cardiolipin synthase, EC 2.7.8.-
   2 Phosphatidylglycerol <-> Cardiolipin + Glycerol  (cytosol)
   Genes: bri:FDF13_04955 or bly:A2T55_05120 or xph:XppCFBP6546_13635 or caba:SBC2_45820

10. CTP:phosphatidate cytidyltransferase, EC 2.7.7.41
   CTP + 1,2-diacyl-sn-glycerol 3-phosphate <-> PPi + CDP-diacylglycerol  (cytosol)
   Genes: bri:FDF13_13660

11. S-adenosylmethionine:diacylglycerylhomoserine N-methyltransferase (diacylglyceryl-N,N,N-trimethylhomoserine-forming)
   DGHS + 3 S-Adenosyl-L-methionine <-> DGTS + 3 S-Adenosyl-homocysteine + 3 H+  (cytosol)
   Genes: bmed:GYM46_08840

Subsystem: Glycerophospholipid metabolism